E. coli iJR904 (bioasp/meneco-pp): Murein Biosynthesis
Organism: an organism or community that the file does not name
8 reactions.
The model file names no subsystems; reactions are grouped by the subsystem or pathway that their identifiers have in BiGG, VMH, KEGG or MetaCyc, so a group may be only a fragment of its pathway.

- H2O + Two disacharide linked murein units, pentapeptide crosslinked tetrapeptide (A2pm->D-ala) (middle of chain) -> Two disacharide linked murein units, tetrapeptide corsslinked tetrapeptide (A2pm->D-ala) (middle of chain) + ala-D in the periplasm. Murein D,D-carboxypeptidase (murein5px4p) (periplasm) (EC 3.4.16.4), no gene assigned.
- H2O + Two linked disacharide pentapeptide and tetrapeptide murein units (uncrosslinked, middle of chain) -> Two linked disacharide tetrapeptide murein units (uncrosslinked, middle of chain) + ala-D in the periplasm. Murein D,D-carboxypeptidase (murein5p4p) (periplasm) (EC 3.4.16.4), no gene assigned.
- H2O + Two disacharide linked murein units, pentapeptide crosslinked tetrapeptide (A2pm->D-ala) (middle of chain) -> D-Alanyl-D-alanine + Two disacharide linked murein units, tripeptide crosslinked tetrapeptide (A2pm->D-ala) (middle of chain) in the periplasm. Murein L,D-carboxypeptidase (murein5px4p) (periplasm) (EC 3.4.17.13), no gene assigned.
- H2O + Two linked disacharide pentapeptide murein units (uncrosslinked, middle of chain) -> D-Alanyl-D-alanine + Two linked disacharide pentapeptide and tripeptide murein units (uncrosslinked, middle of chain) in the periplasm. Murein L,D-carboxypeptidase (murein5p5p) (periplasm) (EC 3.4.17.13), no gene assigned.
- H2O + Two linked disacharide pentapeptide and tripeptide murein units (uncrosslinked, middle of chain) -> Two linked disacharide tetrapeptide and tripeptide murein units (uncrosslinked, middle of chain) + ala-D in the periplasm. Murein D,D-carboxypeptidase (murein5p3p) (periplasm) (EC 3.4.16.4), no gene assigned.
- H2O + Two disacharide linked murein units, pentapeptide corsslinked tripeptide (A2pm->A2pm) (middle of chain) -> D-Alanyl-D-alanine + Two disacharide linked murein units, tripeptide crosslinked tripeptide (A2pm->A2pm) (middle of chain) in the periplasm. Murein L,D-carboxypeptidase (murein5px3p) (periplasm) (EC 3.4.17.13), no gene assigned.
- Undecaprenyl-diphospho-N-acetylmuramoyl-(N-acetylglucosamine)-L-ala-D-glu-meso-2,6-diaminopimeloyl-D-ala-D-ala [cytosol] + Two linked disacharide pentapeptide murein units (uncrosslinked, middle of chain) [periplasm] -> Three linked disacharide pentapeptide murein units (uncrosslinked, middle of chain) [periplasm] + H+ [cytosol] + Undecaprenyl diphosphate [cytosol]. Murein polymerizing transglycosylase 2 (three linked units), no gene assigned.
- Three linked disacharide pentapeptide murein units (uncrosslinked, middle of chain) -> Three disacharide linked murein units (pentapeptide crosslinked tetrapeptide (A2pm->D-ala) tetrapeptide corsslinked tetrapeptide (A2pm->D-ala)) (middle of chain) + 2 ala-D in the periplasm. Murein crosslinking transpeptidase 1A:(A2pm->D-ala) (periplasm), no gene assigned.